lane121s003954_shovill (franciscozorrilla/soil_auxo), a genome-scale metabolic model of an organism or community that the file does not name: subsystems with one or two reactions
The model file names no subsystems; reactions are grouped by the subsystem or pathway that their identifiers have in BiGG, VMH, KEGG or MetaCyc, so a group may be only a fragment of its pathway.

- 2-Oxoglutarate + H+ + Isochorismate <=> 2-Succinyl-6-hydroxy-2,4-cyclohexadiene-1-carboxylate + CO2 + Pyruvate in the cytosol. 2 succinyl 6 hydroxy 2 4 cyclohexadiene 1 carboxylate synthase (EC 2.2.1.9, 2.5.1.64, 4.1.1.71, 4.1.3.-, 4.2.99.20), encoded by contig00031_5.
Subsystem: Ubiquinone and other terpenoid-quinone biosynthesis

- 4-Aminobutanal + H2O + NADP+ <=> 4-Aminobutanoate + 2 H+ + NADPH in the cytosol. 4-Aminobutyraldehyde:NAD+ oxidoreductase (EC 1.2.1.3), no gene assigned.
Subsystem: Urea cycle and metabolism of amino groups

- 5-Oxoproline [periplasm] + ATP [cytosol] + H2O [cytosol] => 5-Oxoproline [cytosol] + ADP [cytosol] + H+ [cytosol] + Phosphate [cytosol]. L oxoproline transport via ABC system, no gene assigned.
Subsystem: Transport, ABC system

- (S)-2-Acetolactate + H+ => R Acetoin + CO2 in the cytosol. Acetolactate decarboxylase (EC 4.1.1.5), encoded by contig00006_63.
- ATP + D-Gluconate => 6-Phospho-D-gluconate + ADP + H+ in the cytosol. Gluconokinase, no gene assigned.
Subsystem: Carbohydrate Metabolism

- CoA + H2O => 2 H+ + Pantetheine 4'-phosphate + Adenosine 3',5'-bisphosphate in the cytosol. Acyl Carrier Protein Synthase (EC 3.6.1.-), encoded by contig00019_17.
- D-4'-Phosphopantothenate + CTP + L-Cysteine => N-((R)-4-Phosphopantothenoyl)-L-cysteine + CDP + H+ + Phosphate in the cytosol. Phosphopantothenate-cysteine ligase (EC 6.3.2.5), encoded by contig00001_240.
Subsystem: Vitamins and Cofactor Biosynthesis

- R Acetoin + CoA + NAD+ => Acetaldehyde + Acetyl-CoA + H+ + NADH in the cytosol. Acetoin dehydrogenase, encoded by (contig00015_78 and contig00015_79 and contig00015_80) or (contig00004_50 and contig00004_51 and contig00004_52 and contig00004_53).
Subsystem: Alternate Carbon, Butanediol Metabolism

- Acetyl phosphate + H2O => Acetate + H+ + Phosphate in the cytosol. Acylphosphatase (2) (EC 3.6.1.7), encoded by contig00027_35.
Subsystem: Pyruvate Met

- 5-amino-1-(5-phospho-D-ribosyl)imidazole + ATP + CO2 + H2O => 5-amino-1-(5-phospho-D-ribosyl)imidazole-4-carboxylate + ADP + 2 H+ + Phosphate in the cytosol. Phosphoribosylaminoimidazole carboxylase  ATP dependent, encoded by contig00005_49 and contig00005_50.
Subsystem: Purine metabolism (De novo)

- H+ + NADH + Propanal <=> NAD+ + 1-Propanol in the cytosol. Alcohol dehydrogenase Propanal (EC 1.1.1.1, 1.1.1.2, 1.1.1.202, 1.1.1.21, 1.1.1.51), encoded by contig00002_85.
- CoA + NAD+ + Propanal => H+ + NADH + Propanoyl-CoA in the cytosol. Methylmalonate-semialdehyde dehydrogenase (propanol) (EC 1.2.1.87), encoded by contig00008_108.
Subsystem: 1 2 Propanediol Catabolism

- Formaldehyde + H2O + NAD+ => Formate + 2 H+ + NADH in the cytosol. Aldehyde dehydrogenase  formaldehyde  NAD (EC 1.2.1.46), encoded by contig00002_87 or contig00020_13.
Subsystem: Redox Metabolism

- H2O + (S)-Methylmalonate semialdehyde + NAD+ <=> 2 H+ + Methylmalonate + NADH in the cytosol. ALDH_1, no gene assigned.
Subsystem: Lysine degradation

- Adenosine 5'-phosphosulfate + Reduced thioredoxin => AMP + 2 H+ + Sulfite + Oxidized thioredoxin in the cytosol. Adenosine 5'-phosphosulfate reductase; (EC 1.8.4.10), encoded by contig00001_227.
- Methanethiol + 3 H2O + 3 NADP+ <=> 4 H+ + Methanesulfonate + 3 NADPH in the cytosol. Metanesulfonate reductase  NADPH2 (EC 1.8.2.2), no gene assigned.
Subsystem: Sulfur metabolism

- L-Arginine + H2O => Ornithine + Urea in the cytosol. Arginase (EC 3.5.3.1), encoded by contig00008_76.
Subsystem: Urea cycle/amino group metabolism

- L-Arginine [extracellular space] + Ornithine [cytosol] <=> L-Arginine [cytosol] + Ornithine [extracellular space]. Arginine/ornithine antiporter, no gene assigned.
Subsystem: ARG transport

- L-Arginine [extracellular space] + ATP [cytosol] + H2O [cytosol] => ADP [cytosol] + L-Arginine [cytosol] + H+ [cytosol] + Phosphate [cytosol]. L-arginine transport via ABC system (EC 3.6.3.21), encoded by contig00009_136 and contig00009_137 and contig00009_138.
Subsystem: ATP-driven transport

- Betaine aldehyde + H2O + NAD+ => Glycine betaine + 2 H+ + NADH in the cytosol. Betaine-aldehyde dehydrogenase (EC 1.2.1.8), encoded by contig00034_11.
- Glycine + H+ + Lipoylprotein S2X => S Aminomethyldihydrolipoylprotein CH6NS2X + CO2 in the cytosol. Glycine-cleavage complex (EC 1.4.4.2), encoded by contig00009_86.
Subsystem: Glycine, serine and threonine metabolism

- Biotin [cytosol] <=> Biotin [extracellular space]. Release of biotin across the basolatral membrane, no gene assigned.
- Thiamin [extracellular space] <=> Thiamin [cytosol]. Thiamine transprot (passive - red blood cell), no gene assigned.
Subsystem: Transport of unknown mechanism

- Benzaldehyde + H2O + NAD+ <=> Benzoate + 2 H+ + NADH in the cytosol. Benzaldehyde dehydrogenase (EC 1.2.1.28, 1.2.1.29), encoded by contig00016_13.
- 4-Hydroxybenzaldehyde + H2O + NAD+ <=> 4-Hydroxybenzoate + 2 H+ + NADH in the cytosol. 4-hydroxybenzaldehyde dehydrogenase (EC 1.2.1.28, 1.2.1.64), encoded by contig00016_13.
Subsystem: Aromatic Compound degradation

- 2 Hydrogen peroxide => 2 H2O + O2 in the cytosol. Catalase (EC 1.11.1.21, 1.11.1.6), encoded by contig00013_47 or contig00023_44.
- 2 H+ + 2 Superoxide anion => Hydrogen peroxide + O2 in the cytosol. Superoxide dismutase (EC 1.15.1.1), encoded by contig00009_42 or (contig00020_11 and contig00020_5).
Subsystem: ROS Detoxification

- Cellulose (n=6 repeating units) + 2 H2O => 3 Cellobiose in the cytosol. Celluase, no gene assigned.
Subsystem: Cellulose Metabolism

- Choline + FAD => Betaine aldehyde + FADH2 in the cytosol. Choline dehydrogenase  FAD dependent (EC 1.1.99.1), encoded by contig00034_10.
Subsystem: Other function

- 2 Ferricytochrome c [cytosol] + H+ [cytosol] + Menaquinol 8 [cytosol] => 2 Ferrocytochrome C [cytosol] + 3 H+ [periplasm] + Menaquinone 8 [cytosol]. Menaquinone cytochrome oxidoreductase (periplasmic) 3 proton translocated / 2e-, encoded by contig00007_132.
- FADH2 + Menaquinone 8 => FAD + Menaquinol 8 in the cytosol. Menaquinone:FAD oxidoreductase, encoded by contig00002_245 or (contig00002_244 and contig00006_160).
Subsystem: Energy Metabolism

- FAD + H2O + D-Serine => FADH2 + Hydroxypyruvate + Ammonium in the cytosol. D Amino acid dehydrogenase  ser D, no gene assigned.
- L-Methionine <=> D-Methionine in the cytosol. Methionine racemase, no gene assigned.
Subsystem: Alternate Carbon and Nitrogen source, D Amino acids Metabolism

- D-Alanine + H2O + O2 => Hydrogen peroxide + Ammonium + Pyruvate in the cytosol. D amino acid oxidase (EC 1.4.3.19, 1.4.3.3), encoded by contig00007_7.
Subsystem: Other Amino Acid Metabolism

- Dihydroneopterin => 2 Amino 4 hydroxy 6 hydroxymethyl 7 8 dihydropteridine + Glycolaldehyde in the cytosol. Dihydroneopterin aldolase, encoded by contig00024_5.
Subsystem: Folate biosynthesis

- GTP + 3 H2O => 2 5 Diamino 6 hydroxy 4 5 phosphoribosylamino pyrimidine + Formate + 2 H+ + Diphosphate in the cytosol. GTP cyclohydrolase II, encoded by contig00010_95 or contig00011_43.
- 2 5 Diamino 6 hydroxy 4 5 phosphoribosylamino pyrimidine + H2O + H+ => 5-Amino-6-(5'-phosphoribosylamino)uracil + Ammonium in the cytosol. Diaminohydroxyphosphoribosylaminopyrimidine deaminase, encoded by contig00011_44.
Subsystem: Riboflavin metabolism

- 2,5-diketo-D-gluconate + H+ + NADPH => 2-Dehydro-D-gluconate + NADP+ in the cytosol. 2 5 diketo D gluconate reductase, no gene assigned.
Subsystem: Alternate Carbon, Ascorbate and Aldarate Metabolism

- Formate + NAD+ => CO2 + NADH in the cytosol. Formate dehydrogenase (EC 1.2.1.2), encoded by contig00006_104 or (contig00006_104 and contig00020_46).
Subsystem: Methane metabolism

- Iron (Fe3+) + Pyoverdine P putida specific <=> Ferrypyoverdine P putida KT2440 specific in the extracellular space. Ferripyoverdine complex formation  P putida KT2440 specific, spontaneous (no gene).
Subsystem: Iron uptake and metabolism

- D-Galactose 6-phosphate <=> D-Tagatose 6-phosphate in the cytosol. Galactose-6-phosphate isomerase, no gene assigned.
- Alpha-D-Galactose 1-phosphate + H+ + UTP <=> Diphosphate + UDPgalactose in the cytosol. Galactose 1 phosphate uridylyltransferase (EC 2.7.7.10, 2.7.7.64), encoded by contig00030_6.
Subsystem: Galactose metabolism

- S Aminomethyldihydrolipoylprotein CH6NS2X + 5,6,7,8-Tetrahydrofolate => Dihydrolipolprotein H2S2X + 5,10-Methylenetetrahydrofolate + Ammonium in the cytosol. Glycine cleavage complex (EC 2.1.2.10), encoded by contig00009_84.
Subsystem: One carbon pool by folate

- D-Glucarate [extracellular space] <=> D-Glucarate [cytosol]. Transport by Glut-5 Transporter into Extracellular Space, no gene assigned.
Subsystem: Lipid Metabolism

- D-Glucarate [extracellular space] + H+ [extracellular space] => D-Glucarate [cytosol] + H+ [cytosol]. D-glucarate transport via proton symport, reversible, encoded by contig00016_8.
Subsystem: Putative Transporters

- Glycylglycine + H2O => 2 Glycine in the cytosol. Hydrolysis of glycylycine for uptake, no gene assigned.
Subsystem: Alternate Carbon and Nitrogen source, Dipeptide Metabolism

- (R)-S-Lactoylglutathione <=> Reduced glutathione + Methylglyoxal in the cytosol. Glyoxalase I; Ni-dependent (EC 4.4.1.5), encoded by contig00030_32.
Subsystem: Calvin cycle/Pentose phosphate pathway

- 2 Reduced glutathione + Hydrogen peroxide => Oxidized glutathione + 2 H2O in the extracellular space. Glutathione peroxidase (EC 1.11.1.9), encoded by contig00017_42.
- 5-Oxoproline + ATP + 2 H2O => ADP + L-Glutamate + H+ + Phosphate in the cytosol. 5-Oxoproline amidohydrolase (ATP-hydrolysing) (ir) (EC 3.5.2.9), encoded by contig00004_186.
Subsystem: Glutathione metabolism

- Acetoacetyl-CoA + Acetyl-CoA + H2O => CoA + H+ + Hydroxymethylglutaryl CoA in the cytosol. Hydroxymethylglutaryl CoA synthase (EC 2.3.3.10), no gene assigned.
Subsystem: Cholesterol metabolism

- Hydroxymethylglutaryl CoA => Acetoacetate + Acetyl-CoA in the cytosol. Hydroxymethylglutaryl-CoA lyase (EC 4.1.3.4), encoded by contig00008_142.
Subsystem: Terpenoid backbone biosynthesis

- Mercaptopyruvate + Sulfite => Pyruvate + Thiosulfate in the cytosol. 3-Mercaptopyruvate:Cyanide Sulfurtransferase, no gene assigned.
Subsystem: Sulfite metabolism

- Isocitrate + NAD+ <=> 2-Oxoglutarate + CO2 + NADH in the cytosol. Isocitrate dehydrogenase (NAD) (EC 1.1.1.286, 1.1.1.41), encoded by contig00008_75.
Subsystem: Citrate cycle (TCA cycle)

- H+ [extracellular space] + Isocitrate [extracellular space] => H+ [cytosol] + Isocitrate [cytosol]. Isocitrate transport inout via proton symport, encoded by contig00027_40.
Subsystem: ICIT transport

- Acetyl-CoA + 20 H+ + 7 Malonyl CoA + 14 NADPH => 7 CO2 + 8 CoA + 6 H2O + Hexadecanoate (n-C16:0) + 14 NADP+ in the cytosol. B-ketoacyl synthetase (palmitate, n-C16:0) (EC 2.3.1.41, 2.3.1.85), encoded by (contig00001_259 and contig00001_260 and contig00007_2 and contig00007_42) or (contig00001_259 and contig00001_260 and contig00006_76 and contig00007_42 and contig00029_16).
Subsystem: Fatty acid elongation

- H+ [extracellular space] + Potassium [cytosol] => H+ [cytosol] + Potassium [extracellular space]. Potassium transport out via proton antiport, encoded by contig00012_30 or contig00012_31 or contig00012_32 or contig00012_33 or contig00012_35 or contig00012_36.
- Nitrite [cytosol] <=> Nitrite [extracellular space]. Nitrite transport, extracellular, no gene assigned.
Subsystem: Channel-type facilitator

- CoA + Malonate semialdehyde + NAD+ => Acetyl-CoA + CO2 + NADH in the cytosol. Methylmalonate-semialdehyde dehydrogenase (malonic semialdehyde) (EC 1.2.1.18, 1.2.1.27), encoded by contig00008_108.
Subsystem: Inositol Metabolism

- H+ + Nicotinate + 5-Phospho-alpha-D-ribose 1-diphosphate <=> Nicotinate D-ribonucleotide + Diphosphate in the cytosol. NAPRTase (rev) (EC 2.4.2.11), encoded by contig00012_45.
Subsystem: Nicotinate and nicotinamide metabolism

- Nitrate [extracellular space] <=> Nitrate [cytosol]. Nitrate transport, extracellular, no gene assigned.
Subsystem: NO3 transport

- ATP + H2O => ADP + H+ + Phosphate in the cytosol. Nucleoside-triphosphatase (ATP) (EC 3.6.1.15, 3.6.1.3, 3.6.1.5, 3.6.1.8, 3.6.3.1, 3.6.3.10, 3.6.3.11, 3.6.3.12, 3.6.3.14, 3.6.3.15, 3.6.3.16, 3.6.3.17, 3.6.3.18, 3.6.3.19, 3.6.3.2, 3.6.3.20, 3.6.3.21, 3.6.3.22, 3.6.3.23, 3.6.3.24, 3.6.3.25, 3.6.3.26, 3.6.3.27, 3.6.3.28, 3.6.3.29, 3.6.3.3, 3.6.3.30, 3.6.3.31, 3.6.3.32, 3.6.3.33, 3.6.3.34, 3.6.3.35, 3.6.3.36, 3.6.3.37, 3.6.3.38, 3.6.3.39, 3.6.3.4, 3.6.3.40, 3.6.3.41, 3.6.3.42, 3.6.3.43, 3.6.3.44, 3.6.3.46, 3.6.3.47, 3.6.3.48, 3.6.3.49, 3.6.3.5, 3.6.3.50, 3.6.3.51, 3.6.3.52, 3.6.3.53, 3.6.3.54, 3.6.3.6, 3.6.3.7, 3.6.3.8, 3.6.3.9, 3.6.4.1, 3.6.4.10, 3.6.4.11, 3.6.4.12, 3.6.4.13, 3.6.4.2, 3.6.4.3, 3.6.4.4, 3.6.4.5, 3.6.4.6, 3.6.4.7, 3.6.4.8, 3.6.4.9), encoded by contig00001_248 or contig00002_8.
- ATP + H2O => ADP + H+ + Phosphate in the cytosol. ATP maintenance requirement (EC 3.6.1.15, 3.6.1.3, 3.6.1.5), no gene assigned.
Subsystem: Biomass and maintenance functions

- H+ + Oxalate => CO2 + Formate in the cytosol. Oxalate decarboxylase (EC 4.1.1.2), encoded by contig00012_104 or contig00029_32.
Subsystem: Photorespiration/Glyoxylate Degredation

- ATP + Bicarbonate + Pyruvate => ADP + H+ + Oxaloacetate + Phosphate in the cytosol. Pyruvate carboxylase (EC 6.4.1.1), encoded by contig00001_148 or contig00008_143 or contig00008_144.
Subsystem: TCA cycle

- Phosphate + N Ribosylnicotinamide <=> H+ + Nicotinamide + Alpha-D-Ribose 1-phosphate in the cytosol. Purine nucleoside phosphorylase (EC 2.4.2.1), encoded by contig00010_115 or contig00017_81.
Subsystem: NAD Metabolism

- H2O + Raffinose => D-Fructose + Melibiose in the cytosol. Raffinose hydrolyzing enzyme (EC 3.2.1.26), encoded by contig00018_70.
Subsystem: Raffinose Metabolism

- ATP + H+ + Sulfate => Adenosine 5'-phosphosulfate + Diphosphate in the cytosol. Sulfate adenylyltransferase (EC 2.7.7.4), encoded by contig00001_229.
Subsystem: Nucleotides

- H+ [extracellular space] + D-Sorbitol [extracellular space] => H+ [cytosol] + D-Sorbitol [cytosol]. D sorbitol transport in via proton symport, encoded by contig00020_40.
- Calcium [cytosol] + Sodium [extracellular space] <=> Calcium [extracellular space] + Sodium [cytosol]. CAt6, no gene assigned.
Subsystem: Secondary transporters

- L-Malate [cytosol] + Succinate [extracellular space] <=> L-Malate [extracellular space] + Succinate [cytosol]. SUCMALt, no gene assigned.
Subsystem: MAL transport

- Hydrogen peroxide + Reduced thioredoxin => 2 H2O + Oxidized thioredoxin in the cytosol. Hydrogen peroxide reductase (thioredoxin) (EC 1.11.1.15, 1.11.1.16), encoded by contig00001_87 or contig00029_4 or (contig00001_87 and contig00004_77) or (contig00002_242 and contig00029_4) or (contig00010_83 and contig00029_4).
Subsystem: Cofactor and Prosthetic Group Metabolism

- H2O + Thiamin => 4-Amino-5-hydroxymethyl-2-methylpyrimidine + 4-Methyl-5-(2-hydroxyethyl)-thiazole + H+ in the cytosol. Thiaminase (EC 3.5.99.2), encoded by contig00007_9.
Subsystem: Thiamine metabolism

- 2-Oxoglutarate + L-Tryptophan <=> L-Glutamate + Indolepyruvate in the cytosol. Tryptophan transaminase (EC 2.6.1.27), encoded by contig00032_4.
Subsystem: Tryptophan metabolism

- H2O + UDP-N-acetyl-D-glucosamine <=> N-Acetyl-D-mannosamine + H+ + UDP in the cytosol. UDP-N-acetyl-D-glucosamine 2-epimerase (Hydrolysis) (EC 3.2.1.183, 5.1.3.14, 5.1.3.7), encoded by contig00006_16.
Subsystem: Aminosugar metabolism

- H2O + Xylan (8 backbone units, 2 glcur side chain) => 2 Xylan (4 backbone units, 1 glcur side chain) in the extracellular space. Xylanase (endo-acting) (extracellular), encoded by contig00001_330.
Subsystem: Xylan Metabolism